One subsystem of Listeria_monocytogenes_4a_L99 (opencobra/cobratoolbox), a genome-scale metabolic model of Listeria monocytogenes: 9 reactions and 8 genes.

reaction | equation | compartment | EC | gene rule | PMID
acetyl-CoA C-acetyltransferase | 2 Acetyl-CoA <=> CoA + Acetoacetyl-CoA | cytosol | 2.3.1.9 | 565047.3.peg.1493 or 565047.3.peg.1493 | -
anthranilate synthase | chorismate + L-glutamine => H+ + L-glutamate(1-) + pyruvate + anthranilate | cytosol | 4.1.3.27 | 565047.3.peg.1715 and 565047.3.peg.1716 | -
anthranilate phosphoribosyltransferase | 5-Phospho-alpha-D-ribose 1-diphosphate + anthranilate => Diphosphate + N-(5-Phospho-D-ribosyl)anthranilate | cytosol | 2.4.2.18 | 565047.3.peg.1714 | -
phosphoribosylanthranilate isomerase | N-(5-Phospho-D-ribosyl)anthranilate <=> 1-(2-Carboxyphenylamino)-1-deoxy-D-ribulose 5-phosphate | cytosol | 5.3.1.24 | 565047.3.peg.1712 | -
indole-3-glycerol-phosphate synthase | H+ + 1-(2-Carboxyphenylamino)-1-deoxy-D-ribulose 5-phosphate => H2O + CO2 + C-(3-Indolyl)-glycerol 3-phosphate | cytosol | 4.1.1.48 | 565047.3.peg.1713 | -
tryptophan synthase (indoleglycerol phosphate) | L-serine + C-(3-Indolyl)-glycerol 3-phosphate => H2O + Glyceraldehyde 3-phosphate + L-tryptophan | cytosol | 4.2.1.20 | 565047.3.peg.1710 and 565047.3.peg.1711 | -
(1S,2R)-1-C-(indol-3-yl)glycerol 3-phosphate | C-(3-Indolyl)-glycerol 3-phosphate <=> Glyceraldehyde 3-phosphate + Indole | cytosol | - | 565047.3.peg.1710 and 565047.3.peg.1711 | -
Tryptophan synthase (indole), reversible | L-serine + Indole <=> H2O + L-tryptophan | cytosol | - | 565047.3.peg.1710 and 565047.3.peg.1711 | -
anthranilate synthase 2 | chorismate + Ammonium => H2O + H+ + pyruvate + anthranilate | cytosol | 4.1.3.27 | 565047.3.peg.1715 and 565047.3.peg.1716 | -

Genes: 565047.3.peg.1493, 565047.3.peg.1714, 565047.3.peg.1715, 565047.3.peg.1716, 565047.3.peg.1713, 565047.3.peg.1712, 565047.3.peg.1710, 565047.3.peg.1711

Subsystem: Tryptophan metabolism